GLYCEROPHOSPHOLIPID METABOLISM in an organism or community that the file does not name
Subsystem of reduced_model_ZeLa_P4_Bio144 (LewisLabUCSD/iCHO3K), a genome-scale metabolic model of an organism or community that the file does not name. It holds 66 reactions and 116 genes.

reaction | equation | compartment | EC | gene rule | PMID
glycerol kinase | atp c10h12n5o13p3 + glycerol → proton + adp c10h12n5o10p2 + glycerol 3-phosphate | cytosol | 2.7.1.30 | Gk or Gk2 or Gk | -
phosphatidyl-CMP: glycerophosphate phosphatidyltransferase | glycerol 3-phosphate + cytidine-5'-diphosphate-diacylglycerol → proton + cmp c9h12n3o8p + phosphatidyl glycerol phosphate | cytosol | - | Pgs1 | -
phosphatidylinositol synthase (Homo sapiens) | cytidine-5'-diphosphate-diacylglycerol + myo-inositol ⇌ proton + 1-phosphatidyl-1d-myo-inositol(1-) + cmp c9h12n3o8p | cytosol | - | Cdipt | -
phosphatidylinositol 4-kinase | atp c10h12n5o13p3 + 1-phosphatidyl-1d-myo-inositol(1-) → proton + adp c10h12n5o10p2 + 1-phosphatidyl-1d-myo-inositol 4-phosphate(3-) | cytosol | - | Pi4kb or Pi4k2a or Pi4ka | -
phosphatidylinositol 4-phosphate 5-kinase | atp c10h12n5o13p3 + 1-phosphatidyl-1d-myo-inositol 4-phosphate(3-) → proton + adp c10h12n5o10p2 + phosphatidylinositol 4,5-bisphosphate | cytosol | - | LOC100750926 or Pip5k1a or Pip5k1c | -
phospholipase A2 (phosphatidylinositol) | h2o + 1-phosphatidyl-1d-myo-inositol(1-) → proton + r total 2 position + lysophosphatidylinositol | cytosol | - | Pla2g4a or Pla2g4c or Pla2g4d or Pla2g4e or Pla2g4f or Pla2g6 or Pnpla1 or Pla2g4b | -
alkyl glycerol phosphate acyltransferase | proton + r total 2 position + o-alkylglycerone phosphate(2-) → h2o + 1-alkyl 2-acylglycerol 3-phosphate | cytosol | - | Agpat1 | -
alkyl glycerol phosphate hydrolase | h2o + 1-alkyl 2-acylglycerol 3-phosphate → phosphate + 1-alkyl 2-acylglycerol | cytosol | - | - | -
alkyl acylglycerol phosphocholine transferase | cdpcholine c14h25n4o11p2 + 1-alkyl 2-acylglycerol → proton + h2o + 1-alkyl 2-acylglycerol 3-phosphocholine + cmp c9h12n3o8p | cytosol | - | Cept1 | -
Phospholipase A2 - Alkyl Acyl Pchol | h2o + 1-alkyl 2-acylglycerol 3-phosphocholine → proton + 1-alkyl 2-lysoglycerol 3-phosphocholine + r total 2 position | cytosol | - | Pla2g4a or Pla2g4c or Pla2g4d or Pla2g4e or Pla2g4f or Pla2g6 or Pnpla1 or LOC100768312 or Pla2g4b or Pla2g6 | -
Acyl Coenzyme A:1-Alkyl-Sn-Glycero-3-Phosphocholine O-Acyltransferase | rtotalcoa c + 1-alkyl 2-lysoglycerol 3-phosphocholine → coenzyme a + 1-alkyl 2-acylglycerol 3-phosphocholine | cytosol | - | Lpcat2 or Lpcat3 or LOC103161085 or Lpcat4 | -
alkyl glycerol phosphocholine acetyl transferase | acetyl-coa + 1-alkyl 2-lysoglycerol 3-phosphocholine → coenzyme a + 1-alkyl 2-acteylglycerol 3-phosphocholine | cytosol | - | LOC100768815 or Lpcat2 or LOC103161085 or Lpcat3 or Lpcat4 or Lpgat1 | -
Platelet-activating factor acetylhydrolase | h2o + 1-alkyl 2-acteylglycerol 3-phosphocholine → proton + acetate + 1-alkyl 2-lysoglycerol 3-phosphocholine | cytosol | - | Pafah2 or (LOC100774126 and Pafah1b3) or Pafah1b1 or LOC100774126 or Pafah1b3 | -
Lysophosphatidylinositol acyltransferase | rtotalcoa c + lysophosphatidylinositol → coenzyme a + 1-phosphatidyl-1d-myo-inositol(1-) | cytosol | - | Mboat7 | -
Phosphatidylglycerol phosphate phosphatase (cho) | h2o + phosphatidyl glycerol phosphate → phosphate + phosphatidylglycerol(1-) | cytosol | - | Ptpmt1 | -
glycerol-3-phosphate acyltransferase | glycerol 3-phosphate + rtotalcoa c → coenzyme a + lysophosphatidic acid | cytosol | - | Gpam or Gpat3 or Gpat4 or Gpat2 | -
glycerol kinase | atp c10h12n5o13p3 + glycerol → proton + adp c10h12n5o10p2 + glycerol 3-phosphate | mitochondrion | 2.7.1.30 | Gk5 | -
CDP-Diacylglycerol-Glycerol-3-Phosphate 3-Phosphatidyltransferase | glycerol 3-phosphate + cytidine-5'-diphosphate-diacylglycerol → proton + cmp c9h12n3o8p + phosphatidyl glycerol phosphate | mitochondrion | - | Pgs1 | -
glycerol-3-phosphate acyltransferase | glycerol 3-phosphate + rtotalcoa → coenzyme a + lysophosphatidic acid | mitochondrion | - | Gpam or Gpat2 | -
1-acylglycerol-3-phosphate O-acyltransferase 1 | rtotal2coa + lysophosphatidic acid → coenzyme a + phosphatidate(2-) | mitochondrion | - | Agpat5 or Gpat2 or Agpat4 or Abhd5 or Mboat2 or Gpat3 or Agpat2 or Agpat1 or Agpat5 or Agpat3 or Lclat1 | -
phosphatidate cytidylyltransferase | proton + ctp c9h12n3o14p3 + phosphatidate(2-) → diphosphate + cytidine-5'-diphosphate-diacylglycerol | mitochondrion | - | Cds1 or Cds2 | -
CDP-Diacylglycerol:Phosphatidylglycerol 3-Phosphatidyltransferase | cytidine-5'-diphosphate-diacylglycerol + phosphatidylglycerol(1-) → proton + cmp c9h12n3o8p + cardiolipin | mitochondrion | - | Crls1 | -
Formate Dehydrogenase | 2 proton + 2 nicotinamide adenine dinucleotide phosphate - reduced + palmitoyl-coa (n-c16:0coa) → coenzyme a + 2 nicotinamide adenine dinucleotide phosphate + hexadecanol | peroxisome | - | LOC100758702 or Far1 | -
1-Acyl-Glycerone-3-Phosphate:Long-Chain-Alcohol O-3-Phospho-2-Oxopropanyltransferase | Dihydroxyacetone phosphate acyl ester + hexadecanol → hexadecanoate (n-c16:0) + o-alkylglycerone phosphate(2-) | peroxisome | - | Agps | -
ATP:Glycerone Phosphotransferase | atp c10h12n5o13p3 + dihydroxyacetone → proton + adp c10h12n5o10p2 + dihydroxyacetone phosphate | extracellular space | - | Tkfc | -
phosphatidylethanolamine N-methyltransferase | 3 s-adenosyl-l-methionine + phosphatidylethanolamine → 3 proton + 3 s-adenosyl-l-homocysteine + phosphatidylcholine | endoplasmic reticulum | - | Pemt | -
choline phosphatase | h2o + phosphatidylcholine → proton + choline c5h14no + phosphatidate(2-) | endoplasmic reticulum | - | Pld1 or Pld2 or Pld3 or Pld4 | -
Phospholipase A2, extracellular | h2o + phosphatidylcholine → proton + lysophosphatidylcholine + r total 2 position | extracellular space | - | Pla2g5 or Pla2g12a or Pla2g2f or Pla2g2d or Pla2g10 or Pla2g2e or Pla2g4e or Pla2g2a or Pla2g3 or Pla2g4b | -
Phosphatidylserine decarboxylase | proton + phosphatidylserine → co2 + phosphatidylethanolamine | mitochondrion | - | Pisd | -
phosphatidylethanolamine N-methyltransferase | 3 s-adenosyl-l-methionine + phosphatidylethanolamine → 3 proton + 3 s-adenosyl-l-homocysteine + phosphatidylcholine | mitochondrion | - | Pemt | -
Alcohol Dehydrogenase (NADP+) | nicotinamide adenine dinucleotide phosphate - reduced + Dihydroxyacetone phosphate acyl ester → proton + nicotinamide adenine dinucleotide phosphate + lysophosphatidic acid | cytosol | - | Akr1a1 | -
Acylglycerol kinase | atp c10h12n5o13p3 + Diacylglycerol → proton + adp c10h12n5o10p2 + phosphatidate(2-) | mitochondrion | - | Agk | -
Beta-Galactosidase, Lysosomal | h2o + ganglioside gm1 → d-galactose + n-acetyl-beta-d-galactosaminyl-(1->4)-[alpha-n-acetylneuraminosyl-(2->3)]-beta-d-galactosyl-beta-d-glucosyl-(1<->1)-ceramide anion | lysosome | - | (Ctsa and Glb1 and Galns and Neu1 and Psap) or (Ctsa and Glb1 and Galns and Neu1 and Gm2a) or (Ctsa and Glb1 and Psap) or (Ctsa and Glb1 and Gm2a) | -
Hexosaminidase A, Lysosomal | h2o + n-acetyl-beta-d-galactosaminyl-(1->4)-[alpha-n-acetylneuraminosyl-(2->3)]-beta-d-galactosyl-beta-d-glucosyl-(1<->1)-ceramide anion → n-acetyl-d-galactosamine + alpha-n-acetylneuraminosyl-(2->3)-beta-d-galactosyl-(1->4)-beta-d-glucosylceramide(1-); gm3 | lysosome | - | Hexa and (LOC100756951 or LOC100756663 or LOC100766960) and Gm2a | -
Beta-Galactosidase, Lysosomal | h2o + gibberellin a1(1-) → d-galactose + gibberellin a2 | lysosome | - | (Ctsa and Glb1 and Galns and Neu1 and Psap) or (Ctsa and Glb1 and Galns and Neu1 and Gm2a) or (Ctsa and Glb1 and Psap) or (Ctsa and Glb1 and Gm2a) | -
Hexosaminidase A;Lysosomal Or Hexosaminidase B;Lysosomal | h2o + gibberellin a2 → n-acetyl-d-galactosamine + galactosyl glucosyl ceramide | lysosome | - | Hexa and (LOC100756951 or LOC100756663 or LOC100766960) and Gm2a | -
Diacylglycerol phosphate kinase | atp c10h12n5o13p3 + Diacylglycerol → proton + adp c10h12n5o10p2 + phosphatidate(2-) | cytosol | - | Agk | -
phosphatidate cytidylyltransferase | proton + phosphatidate(2-) + ctp c9h12n3o14p3 → diphosphate + cytidine-5'-diphosphate-diacylglycerol | cytosol | - | Cds1 or Cds2 | -
Alpha-Galactosidase, Lysosomal | h2o + trihexosyl ceramide → d-galactose + galactosyl glucosyl ceramide | lysosome | - | Gla and Psap | -
Ceramide phosphate Phosphatase | h2o + ceramide 1-phosphate(2-) → phosphate + n-acylsphingosine | cytosol | - | Plpp3 or Plpp1 or Plpp2 or Plpp5 or Plpp7 | -
GapFill-R02056 | s-adenosyl-l-methionine + phosphatidylethanolamine ⇌ s-adenosyl-l-homocysteine + phosphatidyl-n-methylethanolamine | cytosol | - | Pemt | -
RE0066 | s-adenosyl-l-methionine + phosphatidyl-n-methylethanolamine → 2 proton + s-adenosyl-l-homocysteine + phosphatidyl-n-dimethylethanolamine | cytosol | 2.1.1.103, 2.1.1.16, 2.1.1.71 | - | -
S-Adenosyl-L-Methionine:Phosphatidyl-N-Dimethylethanolamine N-Methyltransferase | s-adenosyl-l-methionine + phosphatidyl-n-dimethylethanolamine → s-adenosyl-l-homocysteine + phosphatidylcholine | cytosol | 2.1.1.16, 2.1.1.71 | Pemt | -
Phospholipase A2, cytosolic | h2o + phosphatidylcholine → proton + lysophosphatidylcholine + r total 2 position | cytosol | - | Pla2g6 or Pla2g3 or Pla2g4a or Pla2g12a or Pla2g5 or Pla2g2f or Pla2g4b or Pla2g4e or Pla2g4c or Pla2g4f or LOC100768312 or Pla2g2a or Pla2g2e or Pla2g4d | -
lysophospholipase | h2o + lysophosphatidylcholine → proton + rtotal c + sn-glycero-3-phosphocholine | cytosol | - | Pla2g4a or Lypla1 or LOC100759021 | -
Glycerophosphodiester phosphodiesterase (Glycerophosphocholine) | h2o + sn-glycero-3-phosphocholine → proton + glycerol 3-phosphate + choline c5h14no | cytosol | 3.1.4.2, 3.1.4.46 | Gpcpd1 | -
Phosphatidylserine synthase 1 cho | l-serine + phosphatidylcholine ⇌ phosphatidylserine + choline c5h14no | cytosol | - | Ptdss1 | -
Phosphatidylserine synthase 2 cho | l-serine + phosphatidylethanolamine ⇌ phosphatidylserine + ethanolamine | cytosol | - | LOC100763873 or Ptdss2 or Ptdss1 | -
Ethanolamine kinase | atp c10h12n5o13p3 + ethanolamine → proton + adp c10h12n5o10p2 + ethanolamine phosphate c2h7no4p | cytosol | 2.7.1.82 | Etnk2 or Etnk1 or (Chkb and Chka) | -
phosphoethanolamine cytidyltransferase | proton + ctp c9h12n3o14p3 + ethanolamine phosphate c2h7no4p → diphosphate + cdpethanolamine c11h19n4o11p2 | cytosol | 2.7.7.14 | Pcyt2 | -
ethanolamine phosphotransferase | Diacylglycerol + cdpethanolamine c11h19n4o11p2 → proton + phosphatidylethanolamine + cmp c9h12n3o8p | cytosol | 2.7.8.1 | Cept1 or Selenoi | -
Phospholipase D | h2o + phosphatidylethanolamine → proton + phosphatidate(2-) + ethanolamine | cytosol | - | Pld1 or Pld3 or Pld2 or Pld4 | -
S-Adenosyl-L-Methionine:Phosphatidylethanolamine N-Methyltransferase | s-adenosyl-l-methionine + phosphatidylethanolamine → 2 proton + s-adenosyl-l-homocysteine + pe-nme-ld-pool | cytosol | - | Pemt | -
S-Adenosyl-L-Methionine:Phosphatidyl-N-Methylethanolamine N-Methyltransferase | s-adenosyl-l-methionine + pe-nme-ld-pool → proton + s-adenosyl-l-homocysteine + phosphatidyl-n-dimethylethanolamine | cytosol | - | Pemt | -
phospholipase A2 (phosphatidylethanolamine) | h2o + phosphatidylethanolamine → proton + lysophosphatidylethanolamine + r total 2 position | cytosol | - | Pla2g4d or Pla2g4f or Pla2g4b or Pla2g3 or Pla2g2f or LOC100761323 or Pla2g5 or Pla2g10 or Pla2g2d or Pla2g2e or Pla2g2a | -
Lysophospholipase | h2o + lysophosphatidylethanolamine → proton + r total 2 position + sn-glycerol-3-pe | cytosol | - | Lypla2 or Pnpla6 or Pla2g15 or Pla2g4a or Pnpla7 or Pnpla8 or Plb1 or Aspg or Clcf1 | -
Sn-Glycero-3-Phosphoethanolamine Glycerophosphohydrolase | h2o + sn-glycerol-3-pe → proton + glycerol 3-phosphate + ethanolamine | cytosol | - | Gpcpd1 | -
Lysophosphatidylethanolamine acyltransferase | lysophosphatidylethanolamine + rtotalcoa c → coenzyme a + phosphatidylethanolamine | cytosol | - | Lpcat2 or Lpcat3 or LOC103161085 or Lpcat4 | -
BiGGRxn49 | proton + phosphatidylserine ⇌ co2 + phosphatidylethanolamine | cytosol | - | Pisd | -
phospholipase A2 (phosphatidylserine) | h2o + phosphatidylserine → proton + r total 2 position + lysophosphatidylserine | cytosol | - | Ddhd1 or Pla1a | -
Lysophosphatidylserine acyltransferase | rtotalcoa c + lysophosphatidylserine → coenzyme a + phosphatidylserine | cytosol | - | Lpcat3 or Lpcat4 or Mboat1 | -
glycerophosphocholine cholinephosphodiesterase, LPCHOL specific | h2o + lysophosphatidylcholine → proton + choline phosphate c5h13no4p + monoacylglycerol 2 | cytosol | - | Enpp6 | -
choline phosphate cytididyltransferase | proton + ctp c9h12n3o14p3 + choline phosphate c5h13no4p → diphosphate + cdpcholine c14h25n4o11p2 | cytosol | 2.7.7.15 | Pcyt1a or Pcyt1b | -
Lysophosphatidylcholine acyltransferase | rtotalcoa c + lysophosphatidylcholine → coenzyme a + phosphatidylcholine | cytosol | - | LOC100768815 or Lpcat2 or LOC103161085 or Lpcat3 or Lpcat4 | -
alkaline phosphatase | h2o + dihydroxyacetone phosphate → phosphate + glycerone, dihydroxyacetone | cytosol | 3.1.3, 3.1.3.1, 3.1.3.2 | LOC100751774 or Alpl or LOC100751196 or LOC113833527 or LOC100750903 | -
dihydroxyacetone kinase | atp c10h12n5o13p3 + glycerone, dihydroxyacetone → proton + adp c10h12n5o10p2 + dihydroxyacetone phosphate | cytosol | 2.7.1.29 | Tkfc | -

Genes: Pemt, Gk, Gk2, Gk5, Gpcpd1, Pgs1, Crls1, Pld1, Pld3, Pld2, Pld4, Lypla2, Pnpla6, Pla2g15, Pla2g4a, Pnpla7, Pnpla8, Plb1, Aspg, Clcf1, LOC100758702, Far1, Agps, Lpcat2, Lpcat3, LOC103161085, Lpcat4, Tkfc, Lypla1, LOC100759021, Pafah2, LOC100774126, Pafah1b3, Pafah1b1, LOC100768815, Lpgat1, Pcyt2, Ptpmt1, LOC100750926, Pip5k1a, Pip5k1c, Pi4kb, Pi4k2a, Pi4ka, Pla2g4c, Pla2g4d, Pla2g4e, Pla2g4f, Pla2g6, Pnpla1, LOC100768312, Pla2g4b, Pla2g5, Pla2g12a, Pla2g2f, Pla2g2d, Pla2g10, Pla2g2e, Pla2g2a, Pla2g3, Pisd, Ptdss1, LOC100763873, Ptdss2, Akr1a1, Agk, Agpat5, Gpat2, Agpat4, Abhd5, Mboat2, Gpat3, Agpat2, Agpat1, Agpat3, Lclat1, Ctsa, Glb1, Galns, Neu1, Psap, Gm2a, Gla, Enpp6, Hexa, LOC100756951, LOC100756663, LOC100766960, Plpp3, Plpp1, Plpp2, Plpp5, Plpp7, Mboat7, Mboat1, Ddhd1, Pla1a, LOC100761323, Gpam, Gpat4, Cept1, LOC100751774, Alpl, LOC100751196, LOC113833527, LOC100750903, Cdipt, Cds1, Cds2, Selenoi, Pcyt1a, Pcyt1b, Etnk2, Etnk1, Chkb, Chka